Glycerolipid metabolism - Pantoea vagans FDAARGOS_160
KEGG pathway pagg00561
Organism: Pantoea vagans FDAARGOS_160 (Prokaryotes > Bacteria > Enterobacteria > Pantoea)
Projected from a reference pathway through KEGG orthologs, so not all of it need apply to this organism.
Class: Metabolism > Lipid metabolism

Reactions
  sn-Glycerol 3-phosphate => 1-Acyl-sn-glycerol 3-phosphate. sn-Glycerol 3-phosphate + Acyl-CoA <=> 1-Acyl-sn-glycerol 3-phosphate + CoA (R00851, EC 2.3.1.15). Catalysed by glycerol-3-phosphate O-acyltransferase: AL522_05685.
  1-Acyl-sn-glycerol 3-phosphate => Phosphatidate. Phosphatidate + CoA <=> 1-Acyl-sn-glycerol 3-phosphate + Acyl-CoA (R02241, EC 2.3.1.51). Catalysed by 1-acyl-sn-glycerol-3-phosphate acyltransferase: AL522_20345.
  Glycerol => sn-Glycerol 3-phosphate. ATP + Glycerol <=> ADP + sn-Glycerol 3-phosphate (R00847, EC 2.7.1.30). Catalysed by glycerol kinase: glpK (AL522_03900).
  Acyl phosphate + sn-Glycerol 3-phosphate => 1-Acyl-sn-glycerol 3-phosphate. Acyl phosphate + sn-Glycerol 3-phosphate <=> 1-Acyl-sn-glycerol 3-phosphate + Orthophosphate (R12241, EC 2.3.1.275). Catalysed by acyl phosphate:glycerol-3-phosphate acyltransferase: AL522_20465.
  1,2-Diacyl-sn-glycerol => Phosphatidate. ATP + 1,2-Diacyl-sn-glycerol <=> ADP + Phosphatidate (R02240, EC 2.7.1.107). Catalysed by diacylglycerol kinase (ATP): AL522_05690.
  D-Glyceraldehyde <=> D-Glycerate. D-Glyceraldehyde + NAD+ + H2O <=> D-Glycerate + NADH + H+ (R01752, EC 1.2.1.3). Catalysed by aldehyde dehydrogenase (NAD+): AL522_16370.
  D-Glycerate => 2-Phospho-D-glycerate. D-Glycerate + ATP <=> 2-Phospho-D-glycerate + ADP (R08572, EC 2.7.1.165). Catalysed by glycerate 2-kinase: AL522_19425.
  Glycerol <=> D-Glyceraldehyde. Glycerol + NADP+ <=> D-Glyceraldehyde + NADPH + H+ (R01041, EC 1.1.1.2). Catalysed by alcohol dehydrogenase (NADP+): AL522_05765, AL522_01535.
  Acyl-[acyl-carrier protein] => Acyl phosphate. Acyl-[acyl-carrier protein] + Orthophosphate <=> Acyl phosphate + Acyl-carrier protein (R12240, EC 2.3.1.274). Catalysed by phosphate acyltransferase: AL522_11800.
